Lipopolysaccharide biosynthesis in Megamonas hypermegale
Subsystem of 158847.0 (lanl/friendlyNets), a genome-scale metabolic model of Megamonas hypermegale. It holds 14 reactions and 14 genes.
The model file names no subsystems; reactions are grouped by the subsystem or pathway that their identifiers have in BiGG, VMH, KEGG or MetaCyc, so a group may be only a fragment of its pathway.

1. phosphoenolpyruvate:D-arabinose-5-phosphate C-(1-carboxyvinyl)transferase (phosphate-hydrolysing, 2-carboxy-2-oxoethyl-forming), EC 2.5.1.55, 4.1.2.16
   H2O + Phosphoenolpyruvate + D-Arabinose5-phosphate => 3-Deoxy-D-manno-octulosonate8-phosphate + Phosphate  (cytosol)
   Genes: SNU94366.1

2. 3-Deoxy-D-manno-octulosonate-8-phosphate 8-phosphohydrolase, EC 3.1.3.45
   H2O + 3-Deoxy-D-manno-octulosonate8-phosphate => KDO + Phosphate  (cytosol)
   Genes: SNU94373.1

3. CTP:3-deoxy-D-manno-octulosonate cytidylyltransferase, EC 2.7.7.38
   CTP + KDO => CMP-KDO + PPi + H+  (cytosol)
   Genes: SNU94364.1

4. CMP-3-deoxy-D-manno-oct-2-ulosonate:(KDO)-lipid IVA 3-deoxy-D-manno-oct-2-ulosonate transferase, EC 2.4.99.13
   KDO-lipid IV(A) + CMP-KDO <=> CMP + H+ + kdo2-lipid iva  (cytosol)
   Genes: SNU94361.1

5. Endotoxin Synthesis (lauroyl transferase), EC 2.3.1.-, 2.3.1.241
   kdo2-lipid iva + Dodecanoyl-ACP => Lauroyl-KDO2-lipid IV(A) + ACP  (cytosol)
   Genes: SNU94377.1 or SNU94319.1

6. CMP-3-deoxy-D-manno-oct-2-ulosonate:lipid IVA 3-deoxy-D-manno-oct-2-ulosonate transferase, EC 2.4.99.12
   CMP-KDO + Lipid IV(A) <=> CMP + H+ + KDO-lipid IV(A)  (cytosol)
   Genes: SNU94361.1

7. ATP:D-glycero-beta-D-manno-heptose 7-phosphate 1-phosphotransferase, EC 2.7.1.167
   D-Glycero-D-manno-heptose7-phosphate + ATP => D-Glycero-D-manno-heptose1-7-bisphosphate + ADP + H+  (cytosol)
   Genes: SNU93569.1 or SNU93564.1 or SNU93569.1 or SNU93564.1

8. ATP:D-glycero-beta-D-manno-heptose 1-phosphate adenylyltransferase, EC 2.7.7.70
   D-Glycero-D-manno-heptose1-phosphate + ATP => ADP-D-glycero-D-manno-heptose + PPi  (cytosol)
   Genes: SNU93569.1 or SNU93564.1 or SNU93569.1 or SNU93564.1

9. (R)-3-Hydroxytetradecanoly-[acyl-carrier-protein]:UDP-N-acetyl-glucosamine 3-O-(3-hydroxytetradecanoyl)transferase, EC 2.3.1.129
   UDP-N-acetylglucosamine + H+ + HMA => UDP-3-O-(beta-hydroxymyristoyl)-N-acetylglucosamine + ACP  (cytosol)
   Genes: SNU94346.1 or SNV00515.1

10. UDP-3-O-[(3R)-3-hydroxymyristoyl]-N-acetylglucosamine amidohydrolase, EC 3.5.1.108
   UDP-3-O-(beta-hydroxymyristoyl)-N-acetylglucosamine + H2O <=> Acetate + UDP-3-O-(beta-hydroxymyristoyl)-D-glucosamine  (cytosol)
   Genes: SNU94334.1

11. (3R)-3-hydroxymyristoyl-[acyl-carrier protein]:UDP-3-O-[(3R)-3-hydroxymyristoyl]-alpha-D-glucosamine N-acetyltransferase, EC 2.3.1.191
   UDP-3-O-(beta-hydroxymyristoyl)-D-glucosamine + HMA => UDP-2,3-bis(3-hydroxytetradecanoyl)glucosamine + ACP  (cytosol)
   Genes: SNU94315.1

12. UDP-2,3-bis(3-hydroxytetradecanoyl)glucosamine:2,3-bis-(3-hydroxytetradecanoyl)-alpha-D-glucosaminyl-1-phosphate 2,3-bis(3-hydroxytetradecanoyl)-glucosaminyltransferase, EC 2.4.1.182
   UDP-2,3-bis(3-hydroxytetradecanoyl)glucosamine + Lipid X <=> UDP + Lipid A disaccharide  (cytosol)
   Genes: SNU94355.1

13. ATP:2,3,2',3'-tetrakis(3-hydroxytetradecanoyl)-D-glucosaminyl-beta-D-1,6-glucosaminyl-alpha-phosphate 4-O'-phosphotransferase, EC 2.7.1.130
   Lipid A disaccharide + ATP => Lipid IV(A) + ADP + H+  (cytosol)
   Genes: SNU94361.1

14. UDP-2,3-bis[(3R)-3-hydroxymyristoyl]-alpha-D-glucosamine 2,3-bis[(3R)-3-hydroxymyristoyl]-beta-D-glucosaminyl 1-phosphate phosphohydrolase, EC 3.6.1.54
   H2O + UDP-2,3-bis(3-hydroxytetradecanoyl)glucosamine => 2 H+ + UMP + Lipid X  (cytosol)
   Genes: SNU94350.1

Genes: SNU94361.1, SNU94366.1, SNU93569.1, SNU93564.1, SNU94373.1, SNU94355.1, SNU94315.1, SNU94334.1, SNU94364.1, SNU94377.1, SNU94319.1, SNU94346.1, SNV00515.1, SNU94350.1